One subsystem of FNED7-bin-3 (celawson87/reverseEcology), a genome-scale metabolic model of an organism or community that the file does not name: 12 reactions and 15 genes.
The model file names no subsystems; reactions are grouped by the subsystem or pathway that their identifiers have in BiGG, VMH, KEGG or MetaCyc, so a group may be only a fragment of its pathway.

reaction | equation | compartment | EC | gene rule | PMID
Glycerate NAD oxidoreductase | NAD + Glycerate ⇌ NADH + H+ + Tartronate semialdehyde | cytosol | 1.1.1.60 | FNED7-bin-3_CDS_4148 or FNED7-bin-3_CDS_4148 | -
Glycerate NADP oxidoreductase | NADP + Glycerate ⇌ NADPH + H+ + Tartronate semialdehyde | cytosol | 1.1.1.60 | FNED7-bin-3_CDS_4148 or FNED7-bin-3_CDS_4148 | -
isocitrate glyoxylate lyase succinate forming | Isocitrate ⇌ Succinate + Glyoxalate | cytosol | 4.1.3.1 | FNED7-bin-3_CDS_3170 | -
2 oxoglutarate glyoxylate succinaldehydetransferase decarboxylating | CO2 + 2-Hydroxy-3-oxoadipate ⇌ 2-Oxoglutarate + Glyoxalate + H+ | cytosol | 2.2.1.5 | FNED7-bin-3_CDS_3338 | -
rxn03440 | L-erythro-3-Methylmalyl-CoA ⇌ H2O + Mesaconyl-CoA | cytosol | 4.2.1.148 | FNED7-bin-3_CDS_3733 or FNED7-bin-3_CDS_4963 or FNED7-bin-3_CDS_4712 | -
hydrogen-peroxide:hydrogen-peroxide oxidoreductase | 2 H2O2 → 2 H2O + O2 | cytosol | 1.11.1.21, 1.11.1.6 | (FNED7-bin-3_CDS_2856 or FNED7-bin-3_CDS_3937) or (FNED7-bin-3_CDS_2856 or FNED7-bin-3_CDS_3937) | -
10-Formyltetrahydrofolate amidohydrolase | H2O + 10-Formyltetrahydrofolate → Formate + H+ + Tetrahydrofolate | cytosol | 3.5.1.10 | FNED7-bin-3_CDS_4234 | -
Formate:NAD+ oxidoreductase | NAD + Formate → NADH + CO2 | cytosol | 1.17.1.9, 1.2.1.2 | FNED7-bin-3_CDS_4477 or FNED7-bin-3_CDS_4478 | -
N-Formyl-L-methionylaminoacyl-tRNA amidohydrolase | H2O + N-Formyl-L-methionylaminoacyl-tRNA ⇌ Formate + H+ + L-Methionylaminoacyl-tRNA | cytosol | 3.5.1.27 | FNED7-bin-3_CDS_4215 | -
glycine synthase | NAD + Glycine + Tetrahydrofolate ⇌ NADH + CO2 + NH3 + 5-10-Methylenetetrahydrofolate | cytosol | 1.4.4.2, 1.8.1.4, 2.1.2.10 | FNED7-bin-3_CDS_4245 | -
2-Phosphoglycolate phosphohydrolase | H2O + 2-Phosphoglycolate → Phosphate + Glycolate | cytosol | 3.1.3.18 | FNED7-bin-3_CDS_3130 | -
hydroxypyruvate carboxy lyase glycolaldehyde forming | H+ + Hydroxypyruvate ⇌ CO2 + Glycolaldehyde | cytosol | 4.1.1.40 | FNED7-bin-3_CDS_2886 | -

Subsystem: Glyoxylate and dicarboxylate metabolism